filtered-Reactions.tbl (DriesClose/Validation-PaRMMoSaHN): photorespiration III
Organism: an organism or community that the file does not name
5 reactions and 3 genes.

- ATP + Glycerate → H+ + ADP + 3-Phosphoglycerate in the cytosol. ATP:(R)-glycerate 3-phosphotransferase (EC 2.7.1.31), encoded by KDHFCO_08780.
- ATP + Glycerate → H+ + ADP + 2-Phospho-D-glycerate in the cytosol. ATP:(R)-glycerate 2-phosphotransferase (EC 2.7.1.31), encoded by KDHFCO_08780.
- Glyoxalate + L-Serine ⇌ Glycine + Hydroxypyruvate in the cytosol. L-Serine:glyoxylate aminotransferase (EC 2.6.1.45), encoded by KDHFCO_02425.
- H2O + Glycine + 5-10-Methylenetetrahydrofolate ⇌ L-Serine + Tetrahydrofolate in the cytosol. 5,10-Methylenetetrahydrofolate:glycine hydroxymethyltransferase (EC 2.1.2.1), encoded by KDHFCO_02995.
- L-Serine + H4MPT → H2O + Glycine + 5,10-Methylenetetrahydromethanopterin in the cytosol. 5,10-methylenetetrahydromethanopterin:glycine hydroxymethyltransferase (EC 2.1.2.1), encoded by KDHFCO_02995. Closed in the default model.

Genes: KDHFCO_02425, KDHFCO_02995, KDHFCO_08780